AGORA2 Streptococcus pyogenes MGAS8232: Squalene and cholesterol synthesis
Organism: Streptococcus pyogenes MGAS8232
5 reactions and 5 genes.

1. Hydroxymethylglutaryl CoA synthase, EC 2.3.3.10
   CoA + H+ + Hydroxymethylglutaryl-CoA ⇌ Acetoacetyl-CoA + Acetyl-CoA + H2O  (cytosol)
   Genes: SPYM18_RS04050

2. Mevalonate Kinase (ATP) Cytosol
   ATP + (R)-mevalonate → (R)-5-phosphonatomevalonate(3-) + ADP + H+  (cytosol)
   Genes: SPYM18_RS04025

3. Phosphomevalonate Kinase, Cytosol
   (R)-5-phosphonatomevalonate(3-) + ATP → (R)-5-Diphosphomevalonate + ADP  (cytosol)
   Genes: SPYM18_RS04035

4. Diphosphomevalonate Decarboxylase, Cytosol
   (R)-5-Diphosphomevalonate + ATP → ADP + CO2 + Isopentenyl diphosphate + phosphate  (cytosol)
   Genes: SPYM18_RS04030

5. Isopentenyl-Diphosphate D-Isomerase, EC 5.3.3.2
   Isopentenyl diphosphate ⇌ Dimethylallyl diphosphate  (cytosol)
   Genes: SPYM18_RS04040